BiGGr 562_12827: Reactions with no subsystem (part 4 of 4)
Organism: Escherichia coli (genome 562.12827)
579 reactions and 265 genes.

- 2 Phosphatidylglycerol (dioctadec-11-enoyl, n-C18:1) <=> Cardiolipin (tetraoctadec-11-enoyl, n-C18:1) + glycerol in the periplasm. Cardiolipin synthase (periplasmic, n-C18:1), encoded by PFIMIHLI_01154 or PFIMIHLI_00688.
- Cardiolipin (tetraoctadec-11-enoyl, n-C18:1) + H2O => hydron + 1,2-dioctadec-11-enoyl-sn-glycerol 3-phosphate + Phosphatidylglycerol (dioctadec-11-enoyl, n-C18:1) in the periplasm. Cardiolipin hydrolase (periplasm, n-C18:1), no gene assigned.
- H2O + 1,2-dioctadec-11-enoyl-sn-glycerol 3-phosphate => 2-octadec-11-enoyl-sn-glycerol 3-phosphate + oleate in the periplasm. Phospholipase A1 (phosphatidate, n-C18:1) (periplasm), encoded by PFIMIHLI_03780.
- H2O + 1,2-dioctadec-11-enoyl-sn-glycerol 3-phosphate => 1-octadec-11-enoyl-sn-glycerol 3-phosphate + hydron + oleate in the periplasm. Phospholipase A2 (phosphatidate, n-C18:1) (periplasm), encoded by PFIMIHLI_03780.
- 1-octadec-11-enoyl-sn-glycerol 3-phosphate + H2O => sn-glycerol 3-phosphate(2-) + hydron + oleate in the periplasm. Lysophospholipase L1 (2-acylglycerophosphotidate, n-C18:1) (periplasm), encoded by PFIMIHLI_00408.
- H2O + 1,2-dioctadec-11-enoyl-sn-glycerol 3-phosphate => 1,2-di-[(11Z)-octadecenoyl]glycerol + phosphate in the periplasm. Phosphatidate phosphatase (periplasmic, n-C18:1), encoded by PFIMIHLI_01242.
- H2O + Phosphatidylglycerol (dioctadec-11-enoyl, n-C18:1) => 2-Acyl-sn-glycero-3-phosphoglycerol (n-C18:1) + hydron + oleate in the periplasm. Phospholipase A1 (phosphatidylglycerol, n-C18:1) (periplasm), encoded by PFIMIHLI_03780.
- H2O + Phosphatidylglycerol (dioctadec-11-enoyl, n-C18:1) => 1-Acyl-sn-glycero-3-phosphoglycerol (n-C18:1) + hydron + oleate in the periplasm. Phospholipase A2 (phosphatidylglycerol, n-C18:1) (periplasm), encoded by PFIMIHLI_03780.
- 1-Acyl-sn-glycero-3-phosphoglycerol (n-C18:1) + H2O => sn-glycero-3-phosphoglycerol(1-) + hydron + oleate in the periplasm. Lysophospholipase L1 (2-acylglycerophosphoglycerol, n-C18:1) (periplasm), encoded by PFIMIHLI_00408.
- 2 Phosphatidylglycerol (didodecanoyl, n-C12:0) <=> Cardiolipin (tetradodecanoyl, n-C12:0) + glycerol in the periplasm. Cardiolipin synthase (periplasmic, n-C12:0), encoded by PFIMIHLI_00688 or PFIMIHLI_01154.
- Cardiolipin (tetradodecanoyl, n-C12:0) + H2O => hydron + 1,2-didodecanoyl-sn-glycerol 3-phosphate + Phosphatidylglycerol (didodecanoyl, n-C12:0) in the periplasm. Cardiolipin hydrolase (periplasm, n-C12:0), no gene assigned.
- H2O + 1,2-didodecanoyl-sn-glycerol 3-phosphate => 1,2-dilauroyl-sn-glycerol + phosphate in the periplasm. Phosphatidate phosphatase (periplasmic, n-C12:0), encoded by PFIMIHLI_01242.
- H2O + 1,2-didodecanoyl-sn-glycerol 3-phosphate => 1-lauroyl-sn-glycerol 3-phosphate(2-) + dodecanoate + hydron in the periplasm. Phospholipase A2 (phosphatidate, n-C12:0) (periplasm), encoded by PFIMIHLI_03780.
- H2O + 1,2-didodecanoyl-sn-glycerol 3-phosphate => 2-dodecanoyl-sn-glycerol 3-phosphate + dodecanoate in the periplasm. Phospholipase A1 (phosphatidate, n-C12:0) (periplasm), encoded by PFIMIHLI_03780.
- H2O + Phosphatidylglycerol (didodecanoyl, n-C12:0) => 2-Acyl-sn-glycero-3-phosphoglycerol (n-C12:0) + dodecanoate + hydron in the periplasm. Phospholipase A1 (phosphatidylglycerol, n-C12:0) (periplasm), encoded by PFIMIHLI_03780.
- H2O + Phosphatidylglycerol (didodecanoyl, n-C12:0) => 1-Acyl-sn-glycero-3-phosphoglycerol (n-C12:0) + dodecanoate + hydron in the periplasm. Phospholipase A2 (phosphatidylglycerol, n-C12:0) (periplasm), encoded by PFIMIHLI_03780.
- 1-Acyl-sn-glycero-3-phosphoglycerol (n-C12:0) + H2O => dodecanoate + sn-glycero-3-phosphoglycerol(1-) + hydron in the periplasm. Lysophospholipase L1 (2-acylglycerophosphoglycerol, n-C12:0) (periplasm), encoded by PFIMIHLI_00408.
- 2 Phosphatidylglycerol (dihexadecanoyl, n-C16:0) <=> Cardiolipin (tetrahexadecanoyl, n-C16:0) + glycerol in the periplasm. Cardiolipin synthase (periplasmic, n-C16:0), encoded by PFIMIHLI_00688 or PFIMIHLI_01154.
- Cardiolipin (tetrahexadecanoyl, n-C16:0) + H2O => hydron + 1,2-dihexadecanoyl-sn-glycerol-3-phosphate(2-) + Phosphatidylglycerol (dihexadecanoyl, n-C16:0) in the periplasm. Cardiolipin hydrolase (periplasm, n-C16:0), no gene assigned.
- Applipoprotein + Phosphatidylglycerol (dihexadecanoyl, n-C16:0) => 2-Acyl-sn-glycero-3-phosphoglycerol (n-C16:0) + Lipoprotein in the periplasm. Apolipoprotein N-acyltransferase (phosphatidylglycerol, periplasm), encoded by PFIMIHLI_01645 and PFIMIHLI_00558.
- H2O + Phosphatidylglycerol (dihexadecanoyl, n-C16:0) => 1-hexadecanoyl-sn-glycero-3-phospho-(1'-sn-glycerol)(1-) + hydron + hexadecanoate in the periplasm. Phospholipase A2 (phosphatidylglycerol, n-C16:0) (periplasm), encoded by PFIMIHLI_03780.
- H2O + Phosphatidylglycerol (dihexadecanoyl, n-C16:0) => 2-Acyl-sn-glycero-3-phosphoglycerol (n-C16:0) + hydron + hexadecanoate in the periplasm. Phospholipase A1 (phosphatidylglycerol, n-C16:0) (periplasm), encoded by PFIMIHLI_03780.
- H2O + 1,2-dihexadecanoyl-sn-glycerol-3-phosphate(2-) => 2-hexadecanoyl-sn-glycerol 3-phosphate + hexadecanoate in the periplasm. Phospholipase A1 (phosphatidate, n-C16:0) (periplasm), encoded by PFIMIHLI_03780.
- 2 Phosphatidylglycerol (dihexadec-9-enoyl, n-C16:1) <=> Cardiolipin (tetrahexadec-9-enoyl, n-C16:1) + glycerol in the periplasm. Cardiolipin synthase (periplasmic, n-C16:1), encoded by PFIMIHLI_01154 or PFIMIHLI_00688.
- Cardiolipin (tetrahexadec-9-enoyl, n-C16:1) + H2O => hydron + 1,2-dihexadec-9-enoyl-sn-glycerol 3-phosphate + Phosphatidylglycerol (dihexadec-9-enoyl, n-C16:1) in the periplasm. Cardiolipin hydrolase (periplasm, n-C16:1), no gene assigned.
- H2O + 1,2-dihexadec-9-enoyl-sn-glycerol 3-phosphate => 1,2-di-palmitoleoyl-2-sn-glycerol + phosphate in the periplasm. Phosphatidate phosphatase (periplasmic, n-C16:1), encoded by PFIMIHLI_01242.
- H2O + 1,2-dihexadec-9-enoyl-sn-glycerol 3-phosphate => 1-hexadec-9-enoyl-sn-glycerol 3-phosphate + hydron + palmitoleate in the periplasm. Phospholipase A2 (phosphatidate, n-C16:1) (periplasm), encoded by PFIMIHLI_03780.
- 1-hexadec-9-enoyl-sn-glycerol 3-phosphate + H2O => sn-glycerol 3-phosphate(2-) + hydron + palmitoleate in the periplasm. Lysophospholipase L1 (2-acylglycerophosphotidate, n-C16:1) (periplasm), encoded by PFIMIHLI_00408.
- H2O + 1,2-dihexadec-9-enoyl-sn-glycerol 3-phosphate => 2-hexadec-9-enoyl-sn-glycerol 3-phosphate + palmitoleate in the periplasm. Phospholipase A1 (phosphatidate, n-C16:1) (periplasm), encoded by PFIMIHLI_03780.
- H2O + Phosphatidylglycerol (dihexadec-9-enoyl, n-C16:1) => 2-Acyl-sn-glycero-3-phosphoglycerol (n-C16:1) + hydron + palmitoleate in the periplasm. Phospholipase A1 (phosphatidylglycerol, n-C16:1) (periplasm), encoded by PFIMIHLI_03780.
- H2O + Phosphatidylglycerol (dihexadec-9-enoyl, n-C16:1) => 1-Acyl-sn-glycero-3-phosphoglycerol (n-C16:1) + hydron + palmitoleate in the periplasm. Phospholipase A2 (phosphatidylglycerol, n-C16:1) (periplasm), encoded by PFIMIHLI_03780.
- 1-Acyl-sn-glycero-3-phosphoglycerol (n-C16:1) + H2O => sn-glycero-3-phosphoglycerol(1-) + hydron + palmitoleate in the periplasm. Lysophospholipase L1 (2-acylglycerophosphoglycerol, n-C16:1) (periplasm), encoded by PFIMIHLI_00408.
- 2 Phosphatidylglycerol (ditetradec-7-enoyl, n-C14:1) <=> Cardiolipin (tetratetradec-7-enoyl, n-C14:1) + glycerol in the periplasm. Cardiolipin synthase (periplasmic, n-C14:1), encoded by PFIMIHLI_01154 or PFIMIHLI_00688.
- Cardiolipin (tetratetradec-7-enoyl, n-C14:1) + H2O => hydron + 1,2-ditetradec-7-enoyl-sn-glycerol 3-phosphate + Phosphatidylglycerol (ditetradec-7-enoyl, n-C14:1) in the periplasm. Cardiolipin hydrolase (periplasm, n-C14:1), no gene assigned.
- H2O + 1,2-ditetradec-7-enoyl-sn-glycerol 3-phosphate => 1,2-di-(7Z-tetradecenoyl)-sn-glycerol + phosphate in the periplasm. Phosphatidate phosphatase (periplasmic, n-C14:1), encoded by PFIMIHLI_01242.
- H2O + 1,2-ditetradec-7-enoyl-sn-glycerol 3-phosphate => 1-tetradec-7-enoyl-sn-glycerol 3-phosphate + hydron + myristoleate in the periplasm. Phospholipase A2 (phosphatidate, n-C14:1) (periplasm), encoded by PFIMIHLI_03780.
- 1-tetradec-7-enoyl-sn-glycerol 3-phosphate + H2O => sn-glycerol 3-phosphate(2-) + hydron + myristoleate in the periplasm. Lysophospholipase L1 (2-acylglycerophosphotidate, n-C14:1) (periplasm), encoded by PFIMIHLI_00408.
- H2O + 1,2-ditetradec-7-enoyl-sn-glycerol 3-phosphate => 2-tetradec-7-enoyl-sn-glycerol 3-phosphate + myristoleate in the periplasm. Phospholipase A1 (phosphatidate, n-C14:1) (periplasm), encoded by PFIMIHLI_03780.
- H2O + Phosphatidylglycerol (ditetradec-7-enoyl, n-C14:1) => 2-Acyl-sn-glycero-3-phosphoglycerol (n-C14:1) + hydron + myristoleate in the periplasm. Phospholipase A1 (phosphatidylglycerol, n-C14:1) (periplasm), encoded by PFIMIHLI_03780.
- H2O + Phosphatidylglycerol (ditetradec-7-enoyl, n-C14:1) => 1-Acyl-sn-glycero-3-phosphoglycerol (n-C14:1) + hydron + myristoleate in the periplasm. Phospholipase A2 (phosphatidylglycerol, n-C14:1) (periplasm), encoded by PFIMIHLI_03780.
- 1-Acyl-sn-glycero-3-phosphoglycerol (n-C14:1) + H2O => sn-glycero-3-phosphoglycerol(1-) + hydron + myristoleate in the periplasm. Lysophospholipase L1 (2-acylglycerophosphoglycerol, n-C14:1) (periplasm), encoded by PFIMIHLI_00408.
- H2O + Phosphatidylglycerophosphate (ditetradec-7-enoyl, n-C14:1) => Phosphatidylglycerol (ditetradec-7-enoyl, n-C14:1) + phosphate in the periplasm. Phosphatidylglycerol phosphate phosphatase (periplasm, n-C14:1), encoded by PFIMIHLI_00333 or PFIMIHLI_01242.
- H2O + Phosphatidylglycerophosphate (dihexadecanoyl, n-C16:0) => Phosphatidylglycerol (dihexadecanoyl, n-C16:0) + phosphate in the periplasm. Phosphatidylglycerol phosphate phosphatase (periplasm, n-C16:0), encoded by PFIMIHLI_00333 or PFIMIHLI_01242.
- H2O + Phosphatidylglycerophosphate (dioctadecanoyl, n-C18:0) => Phosphatidylglycerol (dioctadecanoyl, n-C18:0) + phosphate in the periplasm. Phosphatidylglycerol phosphate phosphatase (periplasm, n-C18:0), encoded by PFIMIHLI_00333 or PFIMIHLI_01242.
- 2-tetradec-7-enoyl-sn-glycerol 3-phosphate + H2O => sn-glycerol 3-phosphate(2-) + 2 hydron + myristoleate in the cytosol. Lysophospholipase L2 (2-acylglycerophosphotidate, n-C14:1), encoded by PFIMIHLI_03784.
- CDP-dipalmitoyl-sn-glycerol(2-) + sn-glycerol 3-phosphate(2-) => cytidine 5'-monophosphate(2-) + hydron + Phosphatidylglycerophosphate (dihexadecanoyl, n-C16:0) in the cytosol. Phosphatidylglycerol synthase (n-C16:0), encoded by PFIMIHLI_01880.
- H2O + Phosphatidylglycerophosphate (dihexadecanoyl, n-C16:0) => Phosphatidylglycerol (dihexadecanoyl, n-C16:0) + phosphate in the cytosol. Phosphatidylglycerol phosphate phosphatase (n-C16:0), encoded by PFIMIHLI_00333 or PFIMIHLI_01242.
- Two linked disacharide pentapeptide murein units (uncrosslinked, middle of chain) => D-alanine + Two disacharide linked murein units, pentapeptide crosslinked tetrapeptide (A2pm->D-ala) (middle of chain) in the periplasm. Murein crosslinking transpeptidase 1A:(A2pm->D-ala) (periplasm), encoded by (PFIMIHLI_00536 and PFIMIHLI_00081 and PFIMIHLI_03348) or (PFIMIHLI_00536 and PFIMIHLI_00081 and PFIMIHLI_00145).
- H2O + Two disacharide linked murein units, pentapeptide crosslinked tetrapeptide (A2pm->D-ala) (middle of chain) => D-alanine + Two disacharide linked murein units, tetrapeptide corsslinked tetrapeptide (A2pm->D-ala) (middle of chain) in the periplasm. Murein D,D-carboxypeptidase (murein5px4p) (periplasm), encoded by PFIMIHLI_00533 or PFIMIHLI_03133 or PFIMIHLI_00738 or PFIMIHLI_01974 or PFIMIHLI_00291 or PFIMIHLI_02401.
- H2O + Two disacharide linked murein units, tetrapeptide corsslinked tetrapeptide (A2pm->D-ala) (middle of chain) => Two linked disacharide tetrapeptide murein units (uncrosslinked, middle of chain) in the periplasm. Murein D,D-endopeptidase (murein4px4p) (periplasm), encoded by PFIMIHLI_03133 or PFIMIHLI_02298 or PFIMIHLI_02101 or PFIMIHLI_01622 or PFIMIHLI_01827 or PFIMIHLI_02142 or PFIMIHLI_00291.
- Two linked disacharide tetrapeptide murein units (uncrosslinked, middle of chain) => 2 N-Acetyl-D-glucosamine(anhydrous)N-Acetylmuramyl-tetrapeptide in the periplasm. Murein lytic transglycosylase (murein4p4p) (periplasm), encoded by PFIMIHLI_02920 or PFIMIHLI_04373 or PFIMIHLI_02773 or PFIMIHLI_02660 or PFIMIHLI_01091 or PFIMIHLI_02523 or PFIMIHLI_00210 or PFIMIHLI_00996.
- N-Acetyl-D-glucosamine(anhydrous)N-Acetylmuramyl-tetrapeptide + H2O => L-alanine-D-glutamate-meso-2,6-diaminoheptanedioate-D-alanine + N-Acetyl-D-glucosamine(anhydrous)N-Acetylmuramic acid in the periplasm. N-Acetyl-D-glucosamine(anhydrous)N-Acetylmuramyl-tetrapeptide amidase (periplasm), encoded by PFIMIHLI_02777 or PFIMIHLI_04139 or PFIMIHLI_02406 or PFIMIHLI_00766.
- L-alanine-D-glutamate-meso-2,6-diaminoheptanedioate-D-alanine + H2O => L-alanine-D-glutamate-meso-2,6-diaminoheptanedioate + D-alanine in the periplasm. Tetrapeptide L,D-carboxypeptidase (periplasm), encoded by PFIMIHLI_02142.
- N-Acetyl-D-glucosamine(anhydrous)N-Acetylmuramyl-tetrapeptide + H2O => D-alanine + N-Acetyl-D-glucosamine(anhydrous)N-Acetylmuramyl-tripeptide in the periplasm. N-Acetyl-D-glucosamine(anhydrous)N-Acetylmuramyl-tetrapeptide L,D-carboxypeptidase (periplasmic), encoded by PFIMIHLI_02142.
- N-Acetyl-D-glucosamine(anhydrous)N-Acetylmuramyl-tripeptide + H2O => L-alanine-D-glutamate-meso-2,6-diaminoheptanedioate + N-Acetyl-D-glucosamine(anhydrous)N-Acetylmuramic acid in the periplasm. N-Acetyl-D-glucosamine(anhydrous)N-Acetylmuramyl-tripeptide amidase (periplasm), encoded by PFIMIHLI_04139 or PFIMIHLI_02406 or PFIMIHLI_02777 or PFIMIHLI_00766.
- H2O + Two linked disacharide tetrapeptide murein units (uncrosslinked, middle of chain) => D-alanine + Two linked disacharide tetrapeptide and tripeptide murein units (uncrosslinked, middle of chain) in the periplasm. Murein L,D-carboxypeptidase (murein4p4p) (periplasm), encoded by PFIMIHLI_00824 or PFIMIHLI_01955 or PFIMIHLI_01012 or PFIMIHLI_01646 or PFIMIHLI_00718.
- H2O + Two linked disacharide tetrapeptide and tripeptide murein units (uncrosslinked, middle of chain) => D-alanine + Two linked disacharide tripeptide murein units (uncrosslinked, middle of chain) in the periplasm. Murein L,D-carboxypeptidase (murein4p3p) (periplasm), encoded by PFIMIHLI_01012 or PFIMIHLI_00718 or PFIMIHLI_01955 or PFIMIHLI_01646 or PFIMIHLI_00824.
- Two linked disacharide tripeptide murein units (uncrosslinked, middle of chain) => 2 N-Acetyl-D-glucosamine(anhydrous)N-Acetylmuramyl-tripeptide in the periplasm. Murein lytic transglycosylase (murein3p3p) (periplasm), encoded by PFIMIHLI_04373 or PFIMIHLI_02773 or PFIMIHLI_02660 or PFIMIHLI_01091 or PFIMIHLI_02920 or PFIMIHLI_02523 or PFIMIHLI_00210 or PFIMIHLI_00996.
- Two linked disacharide tetrapeptide and tripeptide murein units (uncrosslinked, middle of chain) => N-Acetyl-D-glucosamine(anhydrous)N-Acetylmuramyl-tripeptide + N-Acetyl-D-glucosamine(anhydrous)N-Acetylmuramyl-tetrapeptide in the periplasm. Murein lytic transglycosylase (murein4p3p) (periplasm), encoded by PFIMIHLI_02920 or PFIMIHLI_04373 or PFIMIHLI_02773 or PFIMIHLI_02660 or PFIMIHLI_01091 or PFIMIHLI_02523 or PFIMIHLI_00210 or PFIMIHLI_00996.
- H2O + Two disacharide linked murein units, pentapeptide crosslinked tetrapeptide (A2pm->D-ala) (middle of chain) => D-alanyl-D-alanine zwitterion + Two disacharide linked murein units, tripeptide crosslinked tetrapeptide (A2pm->D-ala) (middle of chain) in the periplasm. Murein L,D-carboxypeptidase (murein5px4p) (periplasm), encoded by PFIMIHLI_00824 or PFIMIHLI_01955 or PFIMIHLI_01012 or PFIMIHLI_01646 or PFIMIHLI_00718.
- H2O + Two disacharide linked murein units, tripeptide crosslinked tetrapeptide (A2pm->D-ala) (middle of chain) => Two linked disacharide tetrapeptide and tripeptide murein units (uncrosslinked, middle of chain) in the periplasm. Murein D,D-endopeptidase (murein3px4p) (periplasm), encoded by PFIMIHLI_03133 or PFIMIHLI_02298 or PFIMIHLI_02101 or PFIMIHLI_01622 or PFIMIHLI_01827 or PFIMIHLI_02142 or PFIMIHLI_00291.
- H2O + Two disacharide linked murein units, pentapeptide crosslinked tetrapeptide (A2pm->D-ala) (middle of chain) => Two linked disacharide pentapeptide and tetrapeptide murein units (uncrosslinked, middle of chain) in the periplasm. Murein D,D-endopeptidase (murein5px4p) (periplasm), encoded by PFIMIHLI_03133 or PFIMIHLI_02298 or PFIMIHLI_02101 or PFIMIHLI_02142 or PFIMIHLI_00291 or PFIMIHLI_01622 or PFIMIHLI_01827.
- H2O + Two linked disacharide pentapeptide and tetrapeptide murein units (uncrosslinked, middle of chain) => D-alanine + Two linked disacharide tetrapeptide murein units (uncrosslinked, middle of chain) in the periplasm. Murein D,D-carboxypeptidase (murein5p4p) (periplasm), encoded by PFIMIHLI_00533 or PFIMIHLI_03133 or PFIMIHLI_00738 or PFIMIHLI_01974 or PFIMIHLI_02401 or PFIMIHLI_00291.
- Three linked disacharide pentapeptide murein units (uncrosslinked, middle of chain) => 2 D-alanine + Three disacharide linked murein units (pentapeptide crosslinked tetrapeptide (A2pm->D-ala) tetrapeptide corsslinked tetrapeptide (A2pm->D-ala)) (middle of chain) in the periplasm. Murein crosslinking transpeptidase 1A:(A2pm->D-ala) (periplasm), encoded by (PFIMIHLI_00536 and PFIMIHLI_00081 and PFIMIHLI_03348) or (PFIMIHLI_00536 and PFIMIHLI_00081 and PFIMIHLI_00145).
- H2O + Three disacharide linked murein units (pentapeptide crosslinked tetrapeptide (A2pm->D-ala) tetrapeptide corsslinked tetrapeptide (A2pm->D-ala)) (middle of chain) => D-alanine + Three disacharide linked murein units (tetrapeptide crosslinked tetrapeptide (A2pm->D-ala) & tetrapeptide corsslinked tetrapeptide (A2pm->D-ala)) (middle of chain) in the periplasm. Murein D,D-carboxypeptidase (murein5px4px4p) (periplasm), encoded by PFIMIHLI_00533 or PFIMIHLI_03133 or PFIMIHLI_00738 or PFIMIHLI_01974 or PFIMIHLI_02401 or PFIMIHLI_00291.
- H2O + Three disacharide linked murein units (tetrapeptide crosslinked tetrapeptide (A2pm->D-ala) & tetrapeptide corsslinked tetrapeptide (A2pm->D-ala)) (middle of chain) => Three disacharide linked murein units (tetrapeptide crosslinked tetrapeptide (A2pm->D-ala), one uncrosslinked tetrapaptide) (middle of chain) in the periplasm. Murein D,D-endopeptidase (murein4px4px4p) (periplasm), encoded by PFIMIHLI_03133 or PFIMIHLI_02298 or PFIMIHLI_02101 or PFIMIHLI_00291 or PFIMIHLI_02142 or PFIMIHLI_01622 or PFIMIHLI_01827.
- Three disacharide linked murein units (tetrapeptide crosslinked tetrapeptide (A2pm->D-ala), one uncrosslinked tetrapaptide) (middle of chain) => N-Acetyl-D-glucosamine(anhydrous)N-Acetylmuramyl-tetrapeptide + Two disacharide linked murein units, tetrapeptide corsslinked tetrapeptide (A2pm->D-ala) (middle of chain) in the periplasm. Murein lytic transglycosylase (murein4px4p4p) (periplasm), encoded by PFIMIHLI_04373 or PFIMIHLI_02773 or PFIMIHLI_02660 or PFIMIHLI_01091 or PFIMIHLI_02920 or PFIMIHLI_02523 or PFIMIHLI_00210 or PFIMIHLI_00996.
- Two linked disacharide pentapeptide murein units (uncrosslinked, middle of chain) => D-alanyl-D-alanine zwitterion + Two disacharide linked murein units, pentapeptide corsslinked tripeptide (A2pm->A2pm) (middle of chain) in the periplasm. Murein crosslinking transpeptidase 1B:(A2pm->A2pm) (periplasm), encoded by PFIMIHLI_01646 or PFIMIHLI_00824.
- H2O + Two disacharide linked murein units, pentapeptide corsslinked tripeptide (A2pm->A2pm) (middle of chain) => D-alanyl-D-alanine zwitterion + Two disacharide linked murein units, tripeptide crosslinked tripeptide (A2pm->A2pm) (middle of chain) in the periplasm. Murein L,D-carboxypeptidase (murein5px3p) (periplasm), encoded by PFIMIHLI_00824 or PFIMIHLI_01955 or PFIMIHLI_01012 or PFIMIHLI_01646 or PFIMIHLI_00718.
- H2O + Two disacharide linked murein units, tripeptide crosslinked tripeptide (A2pm->A2pm) (middle of chain) => Two linked disacharide tripeptide murein units (uncrosslinked, middle of chain) in the periplasm. Murein L,D-endopeptidase (murein3px3p) (periplasm), encoded by PFIMIHLI_02298.
- H2O + Two disacharide linked murein units, pentapeptide corsslinked tripeptide (A2pm->A2pm) (middle of chain) => Two linked disacharide pentapeptide and tripeptide murein units (uncrosslinked, middle of chain) in the periplasm. Murein L,D-endopeptidase (murein5px3p) (periplasm), encoded by PFIMIHLI_02298.
- H2O + Two linked disacharide pentapeptide and tripeptide murein units (uncrosslinked, middle of chain) => D-alanine + Two linked disacharide tetrapeptide and tripeptide murein units (uncrosslinked, middle of chain) in the periplasm. Murein D,D-carboxypeptidase (murein5p3p) (periplasm), encoded by PFIMIHLI_00533 or PFIMIHLI_03133 or PFIMIHLI_00738 or PFIMIHLI_01974 or PFIMIHLI_02401 or PFIMIHLI_00291.
- Protein disulfide isomerase II (oxidized) + 2 glutathionate(1-) => Protein disulfide isomerase II (reduced) + glutathione disulfide(2-) in the periplasm. DsbC:glutathione thiotransferase, encoded by PFIMIHLI_02854.
- Periplasmic disulfide isomerase/thiol-disulphide oxidase (oxidized) + 2 glutathionate(1-) => Periplasmic disulfide isomerase/thiol-disulphide oxidase (reduced) + glutathione disulfide(2-) in the periplasm. DsbG:glutathione thiotransferase, encoded by PFIMIHLI_00505.
- H2O + Phosphatidylethanolamine (ditetradec-7-enoyl, n-C14:1) => 1-Acyl-sn-glycero-3-phosphoethanolamine (n-C14:1) + hydron + myristoleate in the periplasm. Phospholipase A2 (phosphatidylethanolamine, n-C14:1) (periplasm), encoded by PFIMIHLI_03780.
- 1-Acyl-sn-glycero-3-phosphoethanolamine (n-C14:1) + H2O => glycerophosphatidylethanolamine + hydron + myristoleate in the periplasm. Lysophospholipase L1 (2-acylglycerophosphoethanolamine, n-C14:1) (periplasm), encoded by PFIMIHLI_00408.
- H2O + Phosphatidylethanolamine (dioctadec-11-enoyl, n-C18:1) => 1-Acyl-sn-glycero-3-phosphoethanolamine (n-C18:1) + hydron + oleate in the periplasm. Phospholipase A2 (phosphatidylethanolamine, n-C18:1) (periplasm), encoded by PFIMIHLI_03780.
- 1-Acyl-sn-glycero-3-phosphoethanolamine (n-C18:1) + H2O => glycerophosphatidylethanolamine + hydron + oleate in the periplasm. Lysophospholipase L1 (2-acylglycerophosphoethanolamine, n-C18:1) (periplasm), encoded by PFIMIHLI_00408.
- H2O + Phosphatidylethanolamine (ditetradecanoyl, n-C14:0) => 1-myristoyl-sn-glycero-3-phosphoethanolamine zwitterion + hydron + tetradecanoate in the periplasm. Phospholipase A2 (phosphatidylethanolamine, n-C14:0) (periplasm), encoded by PFIMIHLI_03780.
- H2O + Two linked disacharide pentapeptide murein units (uncrosslinked, middle of chain) => D-alanine + Two linked disacharide pentapeptide and tetrapeptide murein units (uncrosslinked, middle of chain) in the periplasm. Murein D,D-carboxypeptidase (murein5p5p) (periplasm), encoded by PFIMIHLI_00533 or PFIMIHLI_03133 or PFIMIHLI_00738 or PFIMIHLI_01974 or PFIMIHLI_02401 or PFIMIHLI_00291.
- N-Acetyl-D-glucosamine(anhydrous)N-Acetylmuramyl-tetrapeptide + H2O => N-acetyl-D-glucosamine + 1,6-anhydrous-N-Acetylmuramyl-tetrapeptide in the cytosol. N-Acetyl-D-glucosamine(anhydrous)N-Acetylmuramyl-tetrapeptide beta -1,4-N-acetylglucosaminidase, encoded by PFIMIHLI_01006.
- 1,6-anhydrous-N-Acetylmuramyl-tetrapeptide + H2O => D-alanine + 1,6-anhydrous-N-Acetylmuramyl-tripeptide in the cytosol. Anhydrous-N-Acetylmuramyl-tetrapeptide L,D-carboxypeptidase, encoded by PFIMIHLI_01090.
- 1,6-anhydrous-N-Acetylmuramyl-tetrapeptide + H2O => L-alanine-D-glutamate-meso-2,6-diaminoheptanedioate-D-alanine + 1,6-anhydro-N-acetyl-beta-muramate in the cytosol. Anhydrous-N-Acetylmuramyl-tetrapeptide amidase, encoded by PFIMIHLI_00106.
- H2O + Two linked disacharide pentapeptide murein units (uncrosslinked, middle of chain) => D-alanyl-D-alanine zwitterion + Two linked disacharide pentapeptide and tripeptide murein units (uncrosslinked, middle of chain) in the periplasm. Murein L,D-carboxypeptidase (murein5p5p) (periplasm), encoded by PFIMIHLI_01012 or PFIMIHLI_01646 or PFIMIHLI_00718 or PFIMIHLI_00824 or PFIMIHLI_01955.
- H2O + Phosphatidylglycerophosphate (didodecanoyl, n-C12:0) => Phosphatidylglycerol (didodecanoyl, n-C12:0) + phosphate in the periplasm. Phosphatidylglycerol phosphate phosphatase (periplasm, n-C14:0), encoded by PFIMIHLI_00333 or PFIMIHLI_01242.
- H2O + Phosphatidylglycerophosphate (dioctadec-11-enoyl, n-C18:1) => Phosphatidylglycerol (dioctadec-11-enoyl, n-C18:1) + phosphate in the periplasm. Phosphatidylglycerol phosphate phosphatase (periplasm, n-C18:1), encoded by PFIMIHLI_00333 or PFIMIHLI_01242.
- 2-Acyl-sn-glycero-3-phosphoglycerol (n-C14:0) + H2O => sn-glycero-3-phosphoglycerol(1-) + hydron + tetradecanoate in the cytosol. Lysophospholipase L2 (2-acylglycerophosphoglycerol, n-C14:0), encoded by PFIMIHLI_03784.
- 2-Acyl-sn-glycero-3-phosphoglycerol (n-C16:0) + H2O => sn-glycero-3-phosphoglycerol(1-) + hydron + hexadecanoate in the cytosol. Lysophospholipase L2 (2-acylglycerophosphoglycerol, n-C16:0), encoded by PFIMIHLI_03784.
- 2-Acyl-sn-glycero-3-phosphoglycerol (n-C12:0) + H2O => dodecanoate + sn-glycero-3-phosphoglycerol(1-) + hydron in the cytosol. Lysophospholipase L2 (2-acylglycerophosphoglycerol, n-C12:0), encoded by PFIMIHLI_03784.
- (Kdo)2-lipid A(6-) (E. coli) + Phosphatidylethanolamine (dihexadec-9enoyl, n-C16:1) => 1,2-di-palmitoleoyl-2-sn-glycerol + Phosphoethanolamine KDO(2)-lipid (A) in the periplasm. Phosphoethanolamine transferase (c-C16:1), encoded by PFIMIHLI_03501.
- CDP-dipalmitoyl-sn-glycerol(2-) + L-serine => cytidine 5'-monophosphate(2-) + hydron + Phosphatidylserine (dihexadecanoyl, n-C16:0) in the cytosol. Phosphatidylserine syntase (n-C16:0), encoded by PFIMIHLI_02550.
- H2O + Phosphatidylglycerophosphate (dihexadec-9-enoyl, n-C16:1) => Phosphatidylglycerol (dihexadec-9-enoyl, n-C16:1) + phosphate in the periplasm. Phosphatidylglycerol phosphate phosphatase (periplasm, n-C16:1), encoded by PFIMIHLI_00333 or PFIMIHLI_01242.
- H2O + Phosphatidylethanolamine (ditetradec-7-enoyl, n-C14:1) => 2-Acyl-sn-glycero-3-phosphoethanolamine (n-C14:1) + hydron + myristoleate in the periplasm. Phospholipase A1 (phosphatidylethanolamine, n-C14:1) (periplasm), encoded by PFIMIHLI_03780.
- 2-Acyl-sn-glycero-3-phosphoethanolamine (n-C12:0) + H2O => dodecanoate + glycerophosphatidylethanolamine + hydron in the cytosol. Lysophospholipase L2 (2-acylglycerophosphoethanolamine, n-C12:0), encoded by PFIMIHLI_03784.
- H2O + Phosphatidylethanolamine (didodecanoyl, n-C12:0) => PE(12:0/0:0) + dodecanoate + hydron in the periplasm. Phospholipase A2 (phosphatidylethanolamine, n-C12:0) (periplasm), encoded by PFIMIHLI_03780.
- 2-dodecanoyl-sn-glycerol 3-phosphate + H2O => dodecanoate + sn-glycerol 3-phosphate(2-) + 2 hydron in the cytosol. Lysophospholipase L2 (2-acylglycerophosphotidate, n-C12:0), encoded by PFIMIHLI_03784.
- H2O + Phosphatidylethanolamine (dihexadec-9enoyl, n-C16:1) => 1-Acyl-sn-glycero-3-phosphoethanolamine (n-C16:1) + hydron + palmitoleate in the periplasm. Phospholipase A2 (phosphatidylethanolamine, n-C16:1) (periplasm), encoded by PFIMIHLI_03780.
- 1-Acyl-sn-glycero-3-phosphoethanolamine (n-C16:1) + H2O => glycerophosphatidylethanolamine + hydron + palmitoleate in the periplasm. Lysophospholipase L1 (2-acylglycerophosphoethanolamine, n-C16:1) (periplasm), encoded by PFIMIHLI_00408.
- 2-tetradecanoyl-sn-glycerol 3-phosphate + H2O => sn-glycerol 3-phosphate(2-) + 2 hydron + tetradecanoate in the cytosol. Lysophospholipase L2 (2-acylglycerophosphotidate, n-C14:0), encoded by PFIMIHLI_03784.
- 2-hexadecanoyl-sn-glycerol 3-phosphate + H2O => sn-glycerol 3-phosphate(2-) + 2 hydron + hexadecanoate in the cytosol. Lysophospholipase L2 (2-acylglycerophosphotidate, n-C16:0), encoded by PFIMIHLI_03784.
- 2-hexadec-9-enoyl-sn-glycerol 3-phosphate + H2O => sn-glycerol 3-phosphate(2-) + 2 hydron + palmitoleate in the cytosol. Lysophospholipase L2 (2-acylglycerophosphotidate, n-C16:1), encoded by PFIMIHLI_03784.
- 2-octadecanoyl-sn-glycerol 3-phosphate + H2O => sn-glycerol 3-phosphate(2-) + 2 hydron + octadecanoate in the cytosol. Lysophospholipase L2 (2-acylglycerophosphotidate, n-C18:0), encoded by PFIMIHLI_03784.
- 2-octadec-11-enoyl-sn-glycerol 3-phosphate + H2O => sn-glycerol 3-phosphate(2-) + 2 hydron + oleate in the cytosol. Lysophospholipase L2 (2-acylglycerophosphotidate, n-C18:1), encoded by PFIMIHLI_03784.
- GTP(4-) + H2O => Cyclic pyranopterin monophosphate + diphosphate(3-) in the cytosol. Cyclic pyranopterin monophosphate synthase, encoded by PFIMIHLI_00682 and PFIMIHLI_00680.
- ATP(4-) + (R)-lipoic acid => Lipoyl-AMP + diphosphate(3-) in the cytosol. Lipoate-ATP adenylate transferase, encoded by PFIMIHLI_04366.
- Lipoyl-AMP => adenosine 5'-monophosphate(2-) + Lipoate (protein bound) in the cytosol. Lipoyl-adenylate protein ligase, encoded by PFIMIHLI_04366.
- H2O + 1-O-methyl-Beta-D-glucuronate => D-glucopyranuronate + methanol in the cytosol. 1-O-Methyl-Beta-D-glucuronidase, encoded by PFIMIHLI_01583.
- Fe-enterobactin + H2O => 2-3-dihydroxybenzoylserine trimer-Fe-III in the cytosol. Enterochelin Esterase (Fe containing), encoded by PFIMIHLI_00484.
- 2 2-3-dihydroxybenzoylserine trimer-Fe-III + NADPH(4-) => 2 2-3-dihydroxybenzoylserine trimer + 2 iron(2+) + 3 hydron + NADP(3-) in the cytosol. Fe(III)-(2,3-dihydroxybenzoylserine)3 reductase via NADPH, encoded by PFIMIHLI_03026.
- (S)-S-adenosyl-L-methionine + tellurite => S-adenosyl-L-homocysteine zwitterion + methanetelluronate(1-) in the cytosol. tellurite methyltransferase, encoded by PFIMIHLI_01395.
- (2S)-2-hydroxy-3,4-diketopentyl phosphate(2-) => 3-hydroxy-5-phosphonooxypentane-2,4-dione in the cytosol. Phospho-AI-2 isomerase, encoded by PFIMIHLI_01483.
- H2O + Isoprimeverose => D-glucopyranose + D-xylopyranose in the cytosol. ?-D-xyloside xylohydrolase, encoded by PFIMIHLI_03615.
- (Kdo)2-lipid A(6-) (E. coli) + Phosphatidylethanolamine (dioctadec-11-enoyl, n-C18:1) => 1,2-di-[(11Z)-octadecenoyl]glycerol + Phosphoethanolamine KDO(2)-lipid (A) in the periplasm. Phosphoethanolamine transferase (c-C16:1), encoded by PFIMIHLI_03501.
- FMN + H2O => phosphate + riboflavin in the periplasm. Acid phosphatase (FMN), encoded by PFIMIHLI_00299.
- 2-hydroxycyclohepta-1,4,6-triene-1-carboxyl-CoA + H2O => 2-hydroxycyclohepta-1,4,6-triene-1-carboxylate + coenzyme A(4-) in the cytosol. 2-hydroxycyclohepta-1,4,6-triene-1-carboxyl-CoA thioesterase, encoded by PFIMIHLI_01365.
- Ecoli_panGEMs__C16463 + H2O => pGpG(3-) in the cytosol. cyclic bis(3'->5')diguanylate 3'-guanylylhydrolase, encoded by PFIMIHLI_01783 and PFIMIHLI_00732 and PFIMIHLI_02143 and PFIMIHLI_02365 and PFIMIHLI_03483 and PFIMIHLI_04025 and PFIMIHLI_00371 and PFIMIHLI_01065.
- Ecoli_panGEMs__C11478 + (S)-S-adenosyl-L-methionine => Ecoli_panGEMs__C04728 + S-adenosyl-L-homocysteine zwitterion in the cytosol. S-adenosyl-L-methionine:tRNA 5-(aminomethyl)-2-thiouridylate N-methyltransferase, encoded by PFIMIHLI_02294.
- Ecoli_panGEMs__cph4 => 7-carboxylato-7-deazaguanine + Ecoli_panGEMs__nh4 in the cytosol. 6-carboxy-5,6,7,8-tetrahydropterin ammonia-lyase, encoded by PFIMIHLI_02736.
- Ecoli_panGEMs__acoa + L-glutamine => Ecoli_panGEMs__C02716 + coenzyme A(4-) in the cytosol. acyl-CoA:L-glutamine N-acyltransferase, encoded by PFIMIHLI_02805.
- Ecoli_panGEMs__C22293 + H2O => acetate + cytidine in the cytosol. N4-acetylcytidine amidohydrolase, encoded by PFIMIHLI_02861.
- Ecoli_panGEMs__C03798 => Ecoli_panGEMs__C03633 in the cytosol. peptidylproline cis-trans-isomerase, encoded by PFIMIHLI_03299 and PFIMIHLI_03316 and PFIMIHLI_03735 and PFIMIHLI_04177 and PFIMIHLI_00025 and PFIMIHLI_00437.
- 2 Ecoli_panGEMs__focytcc553 + Ecoli_panGEMs__h2o2 => 2 Ecoli_panGEMs__ficytc + 2 H2O in the cytosol. ferrocytochrome-c:hydrogen-peroxide oxidoreductase, encoded by PFIMIHLI_03472.
- Ecoli_panGEMs__C21171 + H2O => Ecoli_panGEMs__C08362 + Ecoli_panGEMs__C21172 in the cytosol. [Wnt]-O-(9Z)-hexadec-9-enoyl-L-serine acylhydrolase, encoded by PFIMIHLI_04160 and PFIMIHLI_00584.
- Ecoli_panGEMs__G10599 + Ecoli_panGEMs__G10618 => Ecoli_panGEMs__G00008 + Ecoli_panGEMs__G10622 in the cytosol. dolichyl beta-D-glucosyl-phosphate:alpha-D-Glc-(1->3)-alpha-D-Glc-(1->3)-alpha-D-Man-(1->2)-alpha-D-Man-(1->2)-alpha-D-Man-(1->3)-[alpha-D-Man-(1->2)-alpha-D-Man-(1->3)-[alpha-D-Man-(1->2)-alpha-D-Man-(1->6)]-alpha-D-Man-(1->6)]-beta-D-Man-(1->4)-beta-D-GlcNAc-(1->4)-alpha-D-GlcNAc-diphosphodolichol alpha-1,2-glucosyltransferase (configuration-retaining), encoded by PFIMIHLI_00279.
- Ecoli_panGEMs__cdpdag_cho + Ecoli_panGEMs__pglyc_cho => Ecoli_panGEMs__clpn_cho + cytidine 5'-monophosphate(2-) in the cytosol. CDP-diacylglycerol:phosphatidylglycerol diacylglycerolphosphotransferase (CMP-forming), encoded by PFIMIHLI_00947.
- glutathionate(1-) => Ecoli_panGEMs__5oxpro + L-cysteinylglycine zwitterion in the cytosol. glutathione gamma-glutamyl cyclotransferase (5-oxo-L-proline producing), encoded by PFIMIHLI_01120.
- Ecoli_panGEMs__C11516 + H2O => Ecoli_panGEMs__manglyc + phosphate in the cytosol. 2-O-(alpha-D-mannosyl)-3-phosphoglycerate phosphohydrolase, encoded by PFIMIHLI_01920.
- iron(3+) + Ferrichrome minus Fe(III) => Ferrichrome in the extracellular space. Ferrichrome Fe(III)-loading reaction (spontaneous), spontaneous (no gene).
- aerobactinate(3-) + iron(3+) => Aerobactin in the extracellular space. Aerobactin Fe-loading reaction (spontaneous), spontaneous (no gene).
- iron(3+) + Ferroxamine minus Fe(3) => Generic ferrioxamine-Fe-III in the extracellular space. Ferroxamine Fe3-loading reaction (spontaneous), spontaneous (no gene).
- enterobactin + iron(3+) => Fe-enterobactin in the extracellular space. Enterobactin Fe(III) binding (spontaneous), spontaneous (no gene).
- iron(3+) + Fe(III)hydoxamate, unloaded => Fe(III)hydroxamate in the extracellular space. Fe(III) hydroxamate Fe-loading reaction (spontaneaous), spontaneous (no gene).
- Coprogen unloaded (no Fe(III)) + iron(3+) => Coprogen in the extracellular space. Coprogen Fe-loading reaction (spontaneaous), spontaneous (no gene).
- 2 citrate(3-) + iron(3+) => Fe(III)dicitrate in the extracellular space. Dicitrate Fe(III) binding (spontaneous), spontaneous (no gene).
- citrate(3-) <=> cis-aconitate(3-) + H2O in the cytosol. aconitase (half-reaction A, Citrate hydro-lyase), encoded by PFIMIHLI_00114 or PFIMIHLI_01240.
- 2 Fe-enterobactin + NADPH(4-) => 2 enterobactin + 2 iron(2+) + hydron + NADP(3-) in the cytosol. Fe-enterobactin reduction via nadph, encoded by PFIMIHLI_03026.
- 2 Fe(III)dicitrate + NADPH(4-) => 4 citrate(3-) + 2 iron(2+) + hydron + NADP(3-) in the cytosol. Ferric-dicitrate reductase via nadph, encoded by PFIMIHLI_03026.